Biosynthesis of secondary metabolites - Vreelandella sp. SM1641 (part 3 of 3)
KEGG pathway vrs01110
Organism: Vreelandella sp. SM1641 (Prokaryotes > Bacteria > other Gammaproteobacteria > Vreelandella)
Projected from a reference pathway through KEGG orthologs, so not all of it need apply to this organism.

Further reactions
- Phosphatidylcholine <=> (9Z,12Z,15Z)-Octadecatrienoic acid. Phosphatidylcholine + H2O <=> 1-Acyl-sn-glycero-3-phosphocholine + (9Z,12Z,15Z)-Octadecatrienoic acid (R07859, EC 3.1.1.4). Catalysed by phospholipase A1/A2: V8F66_13380.
- Phosphatidylcholine <=> (9Z,12Z,15Z)-Octadecatrienoic acid. Phosphatidylcholine + H2O <=> 2-Acyl-sn-glycero-3-phosphocholine + (9Z,12Z,15Z)-Octadecatrienoic acid (R07860, EC 3.1.1.32). Catalysed by phospholipase A1/A2: V8F66_13380.
- ADP <=> ATP. ATP + NDP <=> ADP + Nucleoside triphosphate (R00331, EC 2.7.4.6). Catalysed by nucleoside-diphosphate kinase: ndk (V8F66_03075).
- L-Glutamate 5-semialdehyde <=> L-Glutamyl 5-phosphate. L-Glutamate 5-semialdehyde + Orthophosphate + NADP+ <=> L-Glutamyl 5-phosphate + NADPH + H+ (R03313, EC 1.2.1.41). Catalysed by glutamate-5-semialdehyde dehydrogenase: V8F66_12295.
- N-Acetyl-L-glutamate 5-semialdehyde <=> N-Acetyl-L-glutamate 5-phosphate. N-Acetyl-L-glutamate 5-semialdehyde + Orthophosphate + NADP+ <=> N-Acetyl-L-glutamate 5-phosphate + NADPH + H+ (R03443, EC 1.2.1.38). Catalysed by N-acetyl-gamma-glutamyl-phosphate reductase: argC (V8F66_21910).
- S-Adenosylmethioninamine + Putrescine <=> Spermidine. S-Adenosylmethioninamine + Putrescine <=> 5'-Methylthioadenosine + Spermidine (R01920, EC 2.5.1.16). Catalysed by spermidine synthase: speE (V8F66_20250).
- sn-Glycerol 3-phosphate <=> Glycerone phosphate. sn-Glycerol 3-phosphate + NAD+ <=> Glycerone phosphate + NADH + H+ (R00842, EC 1.1.1.94). Catalysed by glycerol-3-phosphate dehydrogenase (NAD(P)+): V8F66_08160.
- sn-Glycerol 3-phosphate <=> Glycerone phosphate. sn-Glycerol 3-phosphate + NADP+ <=> Glycerone phosphate + NADPH + H+ (R00844, EC 1.1.1.94). Catalysed by glycerol-3-phosphate dehydrogenase (NAD(P)+): V8F66_08160.
- sn-Glycerol 3-phosphate <=> Glycerone phosphate. sn-Glycerol 3-phosphate + FAD <=> Glycerone phosphate + FADH2 (R00848, EC 1.1.5.3). Catalysed by glycerol-3-phosphate dehydrogenase: V8F66_09460.
- sn-Glycerol 3-phosphate <=> 1-Acyl-sn-glycerol 3-phosphate. Acyl phosphate + sn-Glycerol 3-phosphate <=> 1-Acyl-sn-glycerol 3-phosphate + Orthophosphate (R12241, EC 2.3.1.275). Catalysed by acyl phosphate:glycerol-3-phosphate acyltransferase: plsY (V8F66_15685).
- D-Ribulose 5-phosphate <=> D-Xylulose 5-phosphate (R01529, EC 5.1.3.1). Catalysed by ribulose-phosphate 3-epimerase: rpe (V8F66_07330).
- 2-Polyprenyl-6-methoxyphenol <=> 2-Polyprenyl-6-methoxy-1,4-benzoquinone. 2-Polyprenyl-6-methoxyphenol + Oxygen <=> 2-Polyprenyl-6-methoxy-1,4-benzoquinone + H2O (R08773, EC 1.14.13.-). Catalysed by 2-octaprenyl-6-methoxyphenol hydroxylase: ubiH.
- 2-Polyprenyl-6-methoxy-1,4-benzoquinone <=> 2-Polyprenyl-3-methyl-6-methoxy-1,4-benzoquinone. 2-Polyprenyl-6-methoxy-1,4-benzoquinone + S-Adenosyl-L-methionine <=> 2-Polyprenyl-3-methyl-6-methoxy-1,4-benzoquinone + S-Adenosyl-L-homocysteine (R08774). Catalysed by demethylmenaquinone methyltransferase / 2-methoxy-6-polyprenyl-1,4-benzoquinol methylase: ubiE.
- 2-Polyprenyl-3-methyl-6-methoxy-1,4-benzoquinone <=> 2-Polyprenyl-3-methyl-5-hydroxy-6-methoxy-1,4-benzoquinone. 2-Polyprenyl-3-methyl-6-methoxy-1,4-benzoquinone + Reduced acceptor + Oxygen <=> 2-Polyprenyl-3-methyl-5-hydroxy-6-methoxy-1,4-benzoquinone + Acceptor + H2O (R08775, EC 1.14.13.-). Catalysed by 3-demethoxyubiquinol 3-hydroxylase: V8F66_03445; 3-demethoxyubiquinol 3-hydroxylase: coq7.
- D-Fructose 6-phosphate <=> D-Fructose 1,6-bisphosphate. ATP + D-Fructose 6-phosphate <=> ADP + D-Fructose 1,6-bisphosphate (R00756, EC 2.7.1.11). Catalysed by ATP-dependent phosphofructokinase / diphosphate-dependent phosphofructokinase: V8F66_09900.
- D-Fructose 1,6-bisphosphate <=> Glycerone phosphate + D-Glyceraldehyde 3-phosphate (R01068, EC 4.1.2.13). Catalysed by fructose-bisphosphate aldolase, class II: fba (V8F66_01785); fructose-bisphosphate aldolase, class I: V8F66_18465.
- D-Glyceraldehyde 3-phosphate <=> Glycerone phosphate (R01015, EC 5.3.1.1). Catalysed by triosephosphate isomerase (TIM): tpiA (V8F66_01535).
- D-Glyceraldehyde 3-phosphate <=> 3-Phospho-D-glyceroyl phosphate. D-Glyceraldehyde 3-phosphate + Orthophosphate + NAD+ <=> 3-Phospho-D-glyceroyl phosphate + NADH + H+ (R01061, EC 1.2.1.12). Catalysed by glyceraldehyde 3-phosphate dehydrogenase (phosphorylating): V8F66_12190, gap (V8F66_12755).
- D-Glyceraldehyde 3-phosphate + D-Fructose 6-phosphate <=> D-Erythrose 4-phosphate + D-Xylulose 5-phosphate. D-Fructose 6-phosphate + D-Glyceraldehyde 3-phosphate <=> D-Erythrose 4-phosphate + D-Xylulose 5-phosphate (R01067, EC 2.2.1.1). Catalysed by transketolase: tkt (V8F66_01810).
- D-Glyceraldehyde 3-phosphate + Sedoheptulose 7-phosphate <=> D-Xylulose 5-phosphate + D-Ribose 5-phosphate. Sedoheptulose 7-phosphate + D-Glyceraldehyde 3-phosphate <=> D-Ribose 5-phosphate + D-Xylulose 5-phosphate (R01641, EC 2.2.1.1). Catalysed by transketolase: tkt.
- D-Ribose 5-phosphate <=> 5-Phospho-alpha-D-ribose 1-diphosphate. ATP + D-Ribose 5-phosphate <=> AMP + 5-Phospho-alpha-D-ribose 1-diphosphate (R01049, EC 2.7.6.1). Catalysed by ribose-phosphate pyrophosphokinase: V8F66_14440.
- D-Ribose 5-phosphate <=> D-Ribulose 5-phosphate (R01056, EC 5.3.1.6). Catalysed by ribose 5-phosphate isomerase A: rpiA (V8F66_00110).
- D-Glyceraldehyde 3-phosphate + Sedoheptulose 7-phosphate <=> D-Erythrose 4-phosphate + D-Fructose 6-phosphate. Sedoheptulose 7-phosphate + D-Glyceraldehyde 3-phosphate <=> D-Erythrose 4-phosphate + D-Fructose 6-phosphate (R08575, EC 2.2.1.2). Catalysed by transaldolase: tal (V8F66_05720).
- D-Fructose 6-phosphate <=> D-Fructose 1,6-bisphosphate. Diphosphate + D-Fructose 6-phosphate <=> Orthophosphate + D-Fructose 1,6-bisphosphate (R00764, EC 2.7.1.90). Catalysed by ATP-dependent phosphofructokinase / diphosphate-dependent phosphofructokinase: V8F66_09900.
- 2-Oxoadipate <=> Glutaryl-CoA. 2-Oxoadipate + CoA + NAD+ <=> Glutaryl-CoA + CO2 + NADH + H+ (R01933, EC 1.2.1.-). Catalysed by dihydrolipoyl dehydrogenase: lpdA, V8F66_10995; 2-oxoglutarate dehydrogenase E2 component (dihydrolipoamide succinyltransferase): odhB.
- Glutaryl-CoA <=> Crotonoyl-CoA. Glutaryl-CoA + Electron-transferring flavoprotein <=> Crotonoyl-CoA + Reduced electron-transferring flavoprotein + CO2 (R02488, EC 1.3.8.6). Catalysed by glutaryl-CoA dehydrogenase: V8F66_03520.
- Indole <=> L-Tryptophan. L-Serine + Indole <=> L-Tryptophan + H2O (R00674, EC 4.2.1.20). Catalysed by tryptophan synthase alpha chain: trpA; tryptophan synthase beta chain: trpB.
- S-Adenosyl-L-methionine <=> S-Adenosylmethioninamine. S-Adenosyl-L-methionine + H+ <=> S-Adenosylmethioninamine + CO2 (R00178, EC 4.1.1.50). Catalysed by S-adenosylmethionine decarboxylase: speD (V8F66_15765).
- Urea <=> Urea-1-carboxylate. ATP + Urea + HCO3- <=> ADP + Orthophosphate + Urea-1-carboxylate (R00774, EC 6.3.4.6). Catalysed by urea/guanidine carboxylase: uca (V8F66_07985).
- Urea-1-carboxylate <=> CO2. Urea-1-carboxylate + H2O <=> 2 CO2 + 2 Ammonia (R00005, EC 3.5.1.54). Catalysed by allophanate hydrolase: atzF (V8F66_07945).
- L-Arginine <=> L-Citrulline. L-Arginine + H2O <=> L-Citrulline + Ammonia (R00552, EC 3.5.3.6). Catalysed by arginine deiminase: V8F66_14760.
- L-Arginine <=> Agmatine. L-Arginine <=> Agmatine + CO2 (R00566, EC 4.1.1.19). Catalysed by arginine decarboxylase: speA (V8F66_17125).
- Agmatine <=> Putrescine. Agmatine + H2O <=> Putrescine + Urea (R01157, EC 3.5.3.11). Catalysed by agmatinase: speB (V8F66_19360).
- Prephenate <=> 3-(4-Hydroxyphenyl)pyruvate. Prephenate + NAD+ <=> 3-(4-Hydroxyphenyl)pyruvate + CO2 + NADH + H+ (R01728, EC 1.3.1.12). Catalysed by cyclohexadieny/prephenate dehydrogenase / 3-phosphoshikimate 1-carboxyvinyltransferase: V8F66_10035.
- Isocitrate <=> 2-Oxoglutarate. Isocitrate + NAD+ <=> 2-Oxoglutarate + CO2 + NADH + H+ (R00709, EC 1.1.1.41). Catalysed by isocitrate dehydrogenase (NAD+): V8F66_15900.
- Isocitrate <=> Oxalosuccinate. Isocitrate + NADP+ <=> Oxalosuccinate + NADPH + H+ (R01899, EC 1.1.1.42). Catalysed by isocitrate dehydrogenase: V8F66_06155.
- Oxalosuccinate <=> 2-Oxoglutarate. Oxalosuccinate <=> 2-Oxoglutarate + CO2 (R00268, EC 1.1.1.42). Catalysed by isocitrate dehydrogenase: V8F66_06155.
- (S)-Malate <=> Fumarate. (S)-Malate <=> Fumarate + H2O (R01082, EC 4.2.1.2). Catalysed by fumarate hydratase, class I: V8F66_10610; fumarate hydratase, class II: V8F66_11855.
- D-Glucose 1-phosphate <=> alpha-D-Glucose 6-phosphate (R00959, EC 5.4.2.2). Catalysed by phosphoglucomutase: pgm (V8F66_06980); phosphomannomutase / phosphoglucomutase: V8F66_02360.
- alpha-D-Glucose 6-phosphate <=> beta-D-Glucose 6-phosphate (R02739, EC 5.1.3.15, 5.3.1.9). Catalysed by glucose-6-phosphate 1-epimerase: V8F66_06045; glucose-6-phosphate isomerase: pgi (V8F66_06985), pgi (V8F66_07855), pgi (V8F66_12785).
- beta-D-Glucose 6-phosphate <=> D-Glucono-1,5-lactone 6-phosphate. beta-D-Glucose 6-phosphate + NADP+ <=> D-Glucono-1,5-lactone 6-phosphate + NADPH + H+ (R02736, EC 1.1.1.363, 1.1.1.49). Catalysed by glucose-6-phosphate 1-dehydrogenase: zwf (V8F66_12675).
- D-Glucono-1,5-lactone 6-phosphate <=> 6-Phospho-D-gluconate. D-Glucono-1,5-lactone 6-phosphate + H2O <=> 6-Phospho-D-gluconate (R02035, EC 3.1.1.31). Catalysed by 6-phosphogluconolactonase: pgl (V8F66_12670).
- beta-D-Glucose 6-phosphate <=> D-Glucono-1,5-lactone 6-phosphate. beta-D-Glucose 6-phosphate + NAD+ <=> D-Glucono-1,5-lactone 6-phosphate + NADH + H+ (R10907, EC 1.1.1.363). Catalysed by glucose-6-phosphate 1-dehydrogenase: zwf.
- alpha-D-Glucose 6-phosphate <=> beta-D-Fructose 6-phosphate (R02740, EC 5.3.1.9). Catalysed by glucose-6-phosphate isomerase: pgi.
- alpha-D-Glucose 6-phosphate <=> D-Fructose 6-phosphate (R13199, EC 5.3.1.9). Catalysed by glucose-6-phosphate isomerase: pgi.
- D-Glucose 1-phosphate <=> D-Glucose 6-phosphate (R08639, EC 5.4.2.2). Catalysed by phosphoglucomutase: pgm; phosphomannomutase / phosphoglucomutase: V8F66_02360.
- D-Glucose 6-phosphate <=> D-Glucose. ATP + D-Glucose <=> ADP + D-Glucose 6-phosphate (R00299, EC 2.7.1.2). Catalysed by glucokinase: glk (V8F66_12620).
- D-Glucono-1,5-lactone <=> D-Gluconic acid. D-Glucono-1,5-lactone + H2O <=> D-Gluconic acid (R01519, EC 3.1.1.17). Catalysed by gluconolactonase: V8F66_13875.
- D-Gluconic acid <=> 6-Phospho-D-gluconate. ATP + D-Gluconic acid <=> ADP + 6-Phospho-D-gluconate (R01737, EC 2.7.1.12). Catalysed by gluconokinase: V8F66_05615.
- D-Glucose <=> D-Glucono-1,5-lactone. D-Glucose + Ubiquinone <=> D-Glucono-1,5-lactone + Ubiquinol (R06620, EC 1.1.5.2). Catalysed by quinoprotein glucose dehydrogenase: V8F66_04065, V8F66_04460, V8F66_07920.
- D-Glucose 6-phosphate <=> D-Fructose 6-phosphate (R00771, EC 5.3.1.9). Catalysed by glucose-6-phosphate isomerase: pgi.
- 1D-myo-Inositol 3-phosphate <=> myo-Inositol. 1D-myo-Inositol 3-phosphate + H2O <=> myo-Inositol + Orthophosphate (R01187, EC 3.1.3.25). Catalysed by myo-inositol-1(or 4)-monophosphatase: V8F66_03105, V8F66_04560, V8F66_10105.
- Starch <=> D-Glucose 1-phosphate. Starch + Orthophosphate <=> Amylose + D-Glucose 1-phosphate (R02111, EC 2.4.1.1). Catalysed by 4-alpha-glucanotransferase: malQ (V8F66_16060).
- Starch <=> Maltose + Dextrin. Starch <=> Dextrin + Maltose (R02112, EC 3.2.1.1). Catalysed by maltose alpha-D-glucosyltransferase / alpha-amylase: treS (V8F66_16085).
- Maltodextrin <=> Maltose. Maltodextrin + H2O <=> Maltose (R11262, EC 3.2.1.1). Catalysed by maltose alpha-D-glucosyltransferase / alpha-amylase: treS.
- L-Homoserine <=> O-Succinyl-L-homoserine. Succinyl-CoA + L-Homoserine <=> CoA + O-Succinyl-L-homoserine (R01777, EC 2.3.1.46). Catalysed by homoserine O-acetyltransferase/O-succinyltransferase: V8F66_01700, V8F66_03430.
- Succinate <=> Succinyl-CoA. ATP + Succinate + CoA <=> ADP + Orthophosphate + Succinyl-CoA (R00405, EC 6.2.1.5). Catalysed by succinyl-CoA synthetase alpha subunit: sucD (V8F66_05890); succinyl-CoA synthetase beta subunit: sucC (V8F66_05885).
- Succinate <=> Fumarate. Quinone + Succinate <=> Hydroquinone + Fumarate (R02164, EC 1.3.5.1). Catalysed by succinate dehydrogenase flavoprotein subunit: sdhA (V8F66_05860); succinate dehydrogenase iron-sulfur subunit: V8F66_05865; succinate dehydrogenase cytochrome b subunit: sdhC (V8F66_05850); succinate dehydrogenase membrane anchor subunit: sdhD (V8F66_05855); succinate dehydrogenase flavoprotein subunit: frdA (V8F66_18580); succinate dehydrogenase iron-sulfur subunit: V8F66_18575; succinate dehydrogenase subunit C: V8F66_18570; succinate dehydrogenase subunit D: frdD (V8F66_18565).
- L-Threonine <=> Glycine. L-Threonine <=> Glycine + Acetaldehyde (R00751, EC 4.1.2.48). Catalysed by threonine aldolase: ltaE (V8F66_04740), V8F66_13775.
- L-Threonine <=> 2-Oxobutanoate. L-Threonine <=> 2-Oxobutanoate + Ammonia (R00996, EC 4.3.1.19). Catalysed by threonine dehydratase: ilvA.
- Penicillin <=> Penicilloic acid. Penicillin + H2O <=> Penicilloic acid (R06363, EC 3.5.2.6). Catalysed by beta-lactamase class A: V8F66_17725.
- Fe-coproporphyrin III <=> Coproporphyrin III. Fe-coproporphyrin III + 2 H+ <=> Coproporphyrin III + Fe2+ (R11329, EC 4.99.1.9). Catalysed by protoporphyrin/coproporphyrin ferrochelatase: hemH.
- Aminofructose 6-phosphate <=> Iminoerythrose 4-phosphate. Aminofructose 6-phosphate + D-Ribose 5-phosphate <=> Iminoerythrose 4-phosphate + Sedoheptulose 7-phosphate (R06590, EC 2.2.1.1). Catalysed by transketolase: tkt.
- AMP <=> ADP. ATP + AMP <=> 2 ADP (R00127, EC 2.7.4.3). Catalysed by adenylate kinase: adk (V8F66_16660).
- IMP <=> 1-(5'-Phosphoribosyl)-5-formamido-4-imidazolecarboxamide. IMP + H2O <=> 1-(5'-Phosphoribosyl)-5-formamido-4-imidazolecarboxamide (R01127, EC 3.5.4.10). Catalysed by phosphoribosylaminoimidazolecarboxamide formyltransferase / IMP cyclohydrolase: purH (V8F66_09855).
- IMP <=> Xanthosine 5'-phosphate. IMP + NAD+ + H2O <=> Xanthosine 5'-phosphate + NADH + H+ (R01130, EC 1.1.1.205). Catalysed by IMP dehydrogenase: guaB (V8F66_03910).
- Xanthosine 5'-phosphate <=> Xanthine. Xanthosine 5'-phosphate + Diphosphate <=> Xanthine + 5-Phospho-alpha-D-ribose 1-diphosphate (R02142, EC 2.4.2.22, 2.4.2.8). Catalysed by hypoxanthine phosphoribosyltransferase: V8F66_11730; xanthine phosphoribosyltransferase: gpt (V8F66_11800).
- Xanthosine 5'-phosphate <=> Xanthosine. Xanthosine 5'-phosphate + H2O <=> Xanthosine + Orthophosphate (R02719, EC 3.1.3.5). Catalysed by 5'/3'-nucleotidase: surE (V8F66_15800).
- Xanthosine <=> Xanthine. Xanthosine + Orthophosphate <=> Xanthine + alpha-D-Ribose 1-phosphate (R02297, EC 2.4.2.1). Catalysed by purine-nucleoside phosphorylase: deoD (V8F66_05075).
- L-Asparagine <=> L-Aspartate. L-Asparagine + H2O <=> L-Aspartate + Ammonia (R00485, EC 3.5.1.1). Catalysed by L-asparaginase: V8F66_11655, V8F66_18985.
- Sulfate <=> Adenylyl sulfate. ATP + Sulfate <=> Diphosphate + Adenylyl sulfate (R00529, EC 2.7.7.4). Catalysed by bifunctional enzyme CysN/CysC: cysN (V8F66_07010); sulfate adenylyltransferase subunit 1: cysN (V8F66_07795); sulfate adenylyltransferase subunit 2: cysD (V8F66_07005), cysD (V8F66_07790).
- N-Acetylornithine <=> L-Ornithine. N-Acetylornithine + H2O <=> Acetate + L-Ornithine (R00669, EC 3.5.1.16). Catalysed by acetylornithine deacetylase: argE (V8F66_00420), argE (V8F66_01120), V8F66_01155.
- Ethanol <=> Acetaldehyde. Ethanol + NADP+ <=> Acetaldehyde + NADPH + H+ (R00746, EC 1.1.1.2). Catalysed by alcohol dehydrogenase (NADP+): V8F66_14520.
- Ethanol <=> Acetaldehyde. Ethanol + NAD+ <=> Acetaldehyde + NADH + H+ (R00754, EC 1.1.1.1). Catalysed by S-(hydroxymethyl)glutathione dehydrogenase / alcohol dehydrogenase: V8F66_15640; alcohol dehydrogenase: V8F66_01210; alcohol dehydrogenase, propanol-preferring: V8F66_09675, adhP (V8F66_16170), V8F66_21580; alcohol / (R,R)-butanediol / aldehyde dehydrogenase: V8F66_05165.
- 5-Phosphoribosylamine <=> 5-Phospho-alpha-D-ribose 1-diphosphate. 5-Phosphoribosylamine + Diphosphate + L-Glutamate <=> L-Glutamine + 5-Phospho-alpha-D-ribose 1-diphosphate + H2O (R01072, EC 2.4.2.14). Catalysed by amidophosphoribosyltransferase: purF (V8F66_11945).
- L-Leucine <=> 4-Methyl-2-oxopentanoate. L-Leucine + 2-Oxoglutarate <=> 4-Methyl-2-oxopentanoate + L-Glutamate (R01090, EC 2.6.1.42). Catalysed by branched-chain amino acid aminotransferase: V8F66_01600, V8F66_02670, V8F66_03270.
- Butanoyl-CoA <=> Crotonoyl-CoA. Butanoyl-CoA + NAD+ <=> Crotonoyl-CoA + NADH + H+ (R01171, EC 1.3.1.44). Catalysed by enoyl-[acyl-carrier protein] reductase / trans-2-enoyl-CoA reductase (NAD+): fabV (V8F66_14825).
- alpha-D-Glucose <=> beta-D-Glucose (R01602, EC 5.1.3.3). Catalysed by aldose 1-epimerase: V8F66_17745.
- beta-D-Glucose <=> beta-D-Glucose 6-phosphate. ATP + beta-D-Glucose <=> ADP + beta-D-Glucose 6-phosphate (R01600, EC 2.7.1.2). Catalysed by glucokinase: glk.
- Apo-[acyl-carrier protein] <=> Acyl-carrier protein. CoA + Apo-[acyl-carrier protein] <=> Adenosine 3',5'-bisphosphate + Acyl-carrier protein (R01625, EC 2.7.8.7). Catalysed by holo-[acyl-carrier protein] synthase: acpS (V8F66_08830).
- alpha-D-Glucose <=> alpha-D-Glucose 6-phosphate. ATP + alpha-D-Glucose <=> ADP + alpha-D-Glucose 6-phosphate (R01786, EC 2.7.1.2). Catalysed by glucokinase: glk.
- (S)-3-Hydroxybutanoyl-CoA <=> Acetoacetyl-CoA. (S)-3-Hydroxybutanoyl-CoA + NAD+ <=> Acetoacetyl-CoA + NADH + H+ (R01975, EC 1.1.1.35). Catalysed by 3-hydroxyacyl-CoA dehydrogenase / enoyl-CoA hydratase / 3-hydroxybutyryl-CoA epimerase / enoyl-CoA isomerase: fadB (V8F66_13045).
- N-Acetylornithine <=> N-Acetyl-L-glutamate 5-semialdehyde. N-Acetylornithine + 2-Oxoglutarate <=> N-Acetyl-L-glutamate 5-semialdehyde + L-Glutamate (R02283, EC 2.6.1.11). Catalysed by acetylornithine/N-succinyldiaminopimelate aminotransferase: V8F66_14795.
- (R,R)-Butane-2,3-diol <=> (R)-Acetoin. (R,R)-Butane-2,3-diol + NAD+ <=> (R)-Acetoin + NADH + H+ (R02946, EC 1.1.1.4). Catalysed by (R,R)-butanediol dehydrogenase / meso-butanediol dehydrogenase / diacetyl reductase: V8F66_12380; meso-butanediol dehydrogenase / (S,S)-butanediol dehydrogenase / diacetyl reductase: V8F66_07125; alcohol / (R,R)-butanediol / aldehyde dehydrogenase: V8F66_05165.
- (S)-3-Hydroxybutanoyl-CoA <=> Crotonoyl-CoA. (S)-3-Hydroxybutanoyl-CoA <=> Crotonoyl-CoA + H2O (R03026, EC 4.2.1.150, 4.2.1.17). Catalysed by short-chain-enoyl-CoA hydratase: V8F66_05540; 3-hydroxyacyl-CoA dehydrogenase / enoyl-CoA hydratase / 3-hydroxybutyryl-CoA epimerase / enoyl-CoA isomerase: fadB.
- Links (S)-2-Methylbutanoyl-CoA and CoA. (S)-2-Methylbutanoyl-CoA + Enzyme N6-(dihydrolipoyl)lysine <=> CoA + [Dihydrolipoyllysine-residue (2-methylpropanoyl)transferase] S-(2-methylbutanoyl)dihydrolipoyllysine (R03174, EC 2.3.1.168). Catalysed by 2-oxoisovalerate dehydrogenase E2 component (dihydrolipoyl transacylase): V8F66_11320.
- (S,S)-Butane-2,3-diol <=> (S)-Acetoin. (S,S)-Butane-2,3-diol + NAD+ <=> (S)-Acetoin + NADH + H+ (R03707, EC 1.1.1.76). Catalysed by meso-butanediol dehydrogenase / (S,S)-butanediol dehydrogenase / diacetyl reductase: V8F66_07125.
- 5-Phosphoribosylamine <=> 5'-Phosphoribosylglycinamide. ATP + 5-Phosphoribosylamine + Glycine <=> ADP + Orthophosphate + 5'-Phosphoribosylglycinamide (R04144, EC 6.3.4.13). Catalysed by phosphoribosylamine---glycine ligase: purD (V8F66_13605).
- 5'-Phosphoribosylglycinamide <=> 5'-Phosphoribosyl-N-formylglycinamide. 10-Formyltetrahydrofolate + 5'-Phosphoribosylglycinamide <=> Tetrahydrofolate + 5'-Phosphoribosyl-N-formylglycinamide (R04325, EC 2.1.2.2). Catalysed by phosphoribosylglycinamide formyltransferase 1: purN (V8F66_11880).
- 5'-Phosphoribosyl-N-formylglycinamide <=> 2-(Formamido)-N1-(5'-phosphoribosyl)acetamidine. ATP + 5'-Phosphoribosyl-N-formylglycinamide + L-Glutamine + H2O <=> ADP + Orthophosphate + 2-(Formamido)-N1-(5'-phosphoribosyl)acetamidine + L-Glutamate (R04463, EC 6.3.5.3). Catalysed by phosphoribosylformylglycinamidine synthase: purL (V8F66_16770).
- 2-(Formamido)-N1-(5'-phosphoribosyl)acetamidine <=> Aminoimidazole ribotide. ATP + 2-(Formamido)-N1-(5'-phosphoribosyl)acetamidine <=> ADP + Orthophosphate + Aminoimidazole ribotide (R04208, EC 6.3.3.1). Catalysed by phosphoribosylformylglycinamidine cyclo-ligase: purM (V8F66_11875).
- Aminoimidazole ribotide <=> 5-Carboxyamino-1-(5-phospho-D-ribosyl)imidazole. ATP + Aminoimidazole ribotide + HCO3- <=> ADP + Orthophosphate + 5-Carboxyamino-1-(5-phospho-D-ribosyl)imidazole (R07404, EC 6.3.4.18). Catalysed by 5-(carboxyamino)imidazole ribonucleotide synthase: V8F66_13925.
- 5-Carboxyamino-1-(5-phospho-D-ribosyl)imidazole <=> 1-(5-Phospho-D-ribosyl)-5-amino-4-imidazolecarboxylate (R07405, EC 5.4.99.18). Catalysed by 5-(carboxyamino)imidazole ribonucleotide mutase: purE (V8F66_13930).
- 1-(5-Phospho-D-ribosyl)-5-amino-4-imidazolecarboxylate <=> 1-(5'-Phosphoribosyl)-5-amino-4-(N-succinocarboxamide)-imidazole. ATP + 1-(5-Phospho-D-ribosyl)-5-amino-4-imidazolecarboxylate + L-Aspartate <=> ADP + Orthophosphate + 1-(5'-Phosphoribosyl)-5-amino-4-(N-succinocarboxamide)-imidazole (R04591, EC 6.3.2.6). Catalysed by phosphoribosylaminoimidazole-succinocarboxamide synthase: purC (V8F66_16695).
- 1-(5'-Phosphoribosyl)-5-amino-4-(N-succinocarboxamide)-imidazole <=> 1-(5'-Phosphoribosyl)-5-amino-4-imidazolecarboxamide. 1-(5'-Phosphoribosyl)-5-amino-4-(N-succinocarboxamide)-imidazole <=> Fumarate + 1-(5'-Phosphoribosyl)-5-amino-4-imidazolecarboxamide (R04559, EC 4.3.2.2). Catalysed by adenylosuccinate lyase: purB (V8F66_06130).
- 1-(5'-Phosphoribosyl)-5-amino-4-imidazolecarboxamide <=> 1-(5'-Phosphoribosyl)-5-formamido-4-imidazolecarboxamide. 10-Formyltetrahydrofolate + 1-(5'-Phosphoribosyl)-5-amino-4-imidazolecarboxamide <=> Tetrahydrofolate + 1-(5'-Phosphoribosyl)-5-formamido-4-imidazolecarboxamide (R04560, EC 2.1.2.3). Catalysed by phosphoribosylaminoimidazolecarboxamide formyltransferase / IMP cyclohydrolase: purH.
- (2S,3S)-3-Hydroxy-2-methylbutanoyl-CoA <=> 2-Methylacetoacetyl-CoA. (2S,3S)-3-Hydroxy-2-methylbutanoyl-CoA + NAD+ <=> 2-Methylacetoacetyl-CoA + NADH + H+ (R04203, EC 1.1.1.35). Catalysed by 3-hydroxyacyl-CoA dehydrogenase / enoyl-CoA hydratase / 3-hydroxybutyryl-CoA epimerase / enoyl-CoA isomerase: fadB.
- (2S,3S)-3-Hydroxy-2-methylbutanoyl-CoA <=> 2-Methylbut-2-enoyl-CoA. (2S,3S)-3-Hydroxy-2-methylbutanoyl-CoA <=> 2-Methylbut-2-enoyl-CoA + H2O (R04204, EC 4.2.1.17). Catalysed by 3-hydroxyacyl-CoA dehydrogenase / enoyl-CoA hydratase / 3-hydroxybutyryl-CoA epimerase / enoyl-CoA isomerase: fadB.
- 2-Octaprenyl-6-methoxy-1,4-benzoquinone <=> 2-Octaprenyl-3-methyl-6-methoxy-1,4-benzoquinone. 2-Octaprenyl-6-methoxy-1,4-benzoquinone + S-Adenosyl-L-methionine <=> 2-Octaprenyl-3-methyl-6-methoxy-1,4-benzoquinone + S-Adenosyl-L-homocysteine (R04990). Catalysed by demethylmenaquinone methyltransferase / 2-methoxy-6-polyprenyl-1,4-benzoquinol methylase: ubiE.
- Ethanol <=> Acetaldehyde. Ethanol + 2 Ferricytochrome c <=> 2 Ferrocytochrome c + Acetaldehyde + 2 H+ (R05198, EC 1.1.2.8). Catalysed by alcohol dehydrogenase (cytochrome c): V8F66_19310.
- 2-Octaprenyl-3-methyl-5-hydroxy-6-methoxy-1,4-benzoquinone <=> Ubiquinone-8. 2-Octaprenyl-3-methyl-5-hydroxy-6-methoxy-1,4-benzoquinone + S-Adenosyl-L-methionine <=> Ubiquinone-8 + S-Adenosyl-L-homocysteine (R05614, EC 2.1.1.64). Catalysed by 2-polyprenyl-6-hydroxyphenyl methylase / 3-demethylubiquinone-9 3-methyltransferase: ubiG.
- meso-2,3-Butanediol <=> (S)-Acetoin. meso-2,3-Butanediol + NAD+ <=> (S)-Acetoin + NADH + H+ (R10504, EC 1.1.1.-). Catalysed by (R,R)-butanediol dehydrogenase / meso-butanediol dehydrogenase / diacetyl reductase: V8F66_12380.
- meso-2,3-Butanediol <=> (R)-Acetoin. meso-2,3-Butanediol + NAD+ <=> (R)-Acetoin + NADH + H+ (R10505, EC 1.1.1.-). Catalysed by meso-butanediol dehydrogenase / (S,S)-butanediol dehydrogenase / diacetyl reductase: V8F66_07125.
- UDP-glucose <=> D-Glucose 1-phosphate. UTP + D-Glucose 1-phosphate <=> Diphosphate + UDP-glucose (R00289, EC 2.7.7.9). Catalysed by UTP--glucose-1-phosphate uridylyltransferase: V8F66_06990, galU (V8F66_10720).
- D-Fructose <=> D-Fructose 6-phosphate. ATP + D-Fructose <=> ADP + D-Fructose 6-phosphate (R00760, EC 2.7.1.4). Catalysed by fructokinase: V8F66_12625.
- (S)-3-Methyl-2-oxopentanoic acid + Enzyme N6-(lipoyl)lysine <=> [Dihydrolipoyllysine-residue (2-methylpropanoyl)transferase] S-(2-methylbutanoyl)dihydrolipoyllysine + CO2 (R04225, EC 1.2.4.4). Catalysed by 2-oxoisovalerate dehydrogenase E1 component subunit alpha: V8F66_11330; 2-oxoisovalerate dehydrogenase E1 component subunit beta: V8F66_11325.
- Enzyme N6-(dihydrolipoyl)lysine + NAD+ <=> Enzyme N6-(lipoyl)lysine + NADH + H+ (R07618, EC 1.8.1.4). Catalysed by dihydrolipoyl dehydrogenase: lpdA, V8F66_10995.

Other genes on the map
- plsX (V8F66_08605): (GenBank) phosphate acyltransferase PlsX [K03621; EC 2.3.1.274]
- V8F66_04640: lysine N(6)-hydroxylase/L-ornithine N(5)-oxygenase family protein [K10531; EC 1.14.13.195, 1.14.13.196]
- V8F66_08510: carbon-nitrogen hydrolase [K12251; EC 3.5.1.53]

Modules complete in this genome
- Valine/isoleucine biosynthesis, pyruvate => valine / 2-oxobutanoate => isoleucine (M00019)
- Shikimate pathway, phosphoenolpyruvate + erythrose-4P => chorismate (M00022)
- Tryptophan biosynthesis, chorismate => tryptophan (M00023)
- Riboflavin biosynthesis, plants and bacteria, GTP => riboflavin/FMN/FAD (M00125)
- Histidine biosynthesis, PRPP => histidine (M00026)
- Glyoxylate cycle (M00012)
- Ubiquinone biosynthesis, prokaryotes, chorismate (+ polyprenyl-PP) => ubiquinol (M00117)
- Pantothenate biosynthesis, valine/L-aspartate => pantothenate (M00119)
- Threonine biosynthesis, aspartate => homoserine => threonine (M00018)
- Heme biosynthesis, plants and bacteria, glutamate => heme (M00121)
- Leucine biosynthesis, 2-oxoisovalerate => 2-oxoisocaproate (M00432)
- Siroheme biosynthesis, glutamyl-tRNA => siroheme (M00846)
- dTDP-L-Rha biosynthesis, Glc-1P => dTDP-L-Rha (M00793)
